One subsystem of SRR9220559.asm1 (Gibbons-Lab/2021_microbiome_course_data), a genome-scale metabolic model of an organism or community that the file does not name: 20 reactions and 38 genes.
The model file names no subsystems; reactions are grouped by the subsystem or pathway that their identifiers have in BiGG, VMH, KEGG or MetaCyc, so a group may be only a fragment of its pathway.

1. 3-sulfino-alanine transaminase (irreversible), EC 2.6.1.1
   3-Sulfino-L-alanine + 2-Oxoglutarate + H+ <=> 3-Sulfinopyruvate + L-Glutamate  (cytosol)
   Genes: k141_180_47 or k141_18_20 or k141_62_6

2. Alanyl aminopeptidase (cys-gly), EC 3.4.11.1, 3.4.11.2, 3.4.11.23, 3.4.13.-, 3.4.13.18
   Cys Gly + H2O => L-Cysteine + Glycine  (cytosol)
   Genes: k141_162_45 or k141_18_24 or k141_227_124 or k141_49_99 or k141_99_43 or k141_99_50 or (k141_227_124 and k141_75_31)

3. Cysteine Desulfhydrase, EC 4.4.1.1, 4.4.1.28, 4.4.1.8
   L-Cysteine + H2O => Hydrogen sulfide + Ammonium + Pyruvate  (cytosol)
   Genes: k141_111_48 or k141_137_29 or k141_145_115 or k141_46_59 or k141_48_45

4. Cysteine synthase, EC 2.5.1.47, 2.5.1.65
   O-Acetyl-L-serine + Hydrogen sulfide => Acetate + L-Cysteine + H+  (cytosol)
   Genes: k141_30_4 or k141_51_4

5. Cysteine desulfurase
   L-Cysteine <=> L-Alanine + Sulfur  (cytosol)
   Genes: k141_99_50

6. Cysteine transaminase, EC 2.6.1.1, 2.6.1.3
   2-Oxoglutarate + L-Cysteine => L-Glutamate + Mercaptopyruvate  (cytosol)
   Genes: k141_144_20 or k141_180_47 or k141_18_20 or k141_49_21 or k141_62_6

7. 3-mercaptopyruvate sulfurtransferase, EC 2.8.1.2
   Hydrogen cyanide + Mercaptopyruvate => H+ + Pyruvate + Thiocyanate  (cytosol)
   Genes: k141_128_86 or k141_99_41

8. Cysteine synthase, EC 2.5.1.47, 2.5.1.65
   O-Acetyl-L-serine + Hydrogen sulfide => Acetate + L-Cysteine + H+  (cytosol)
   Genes: k141_51_4

9. ASPA2
   3-Sulfino-L-alanine + 2-Oxoglutarate + H+ => 3-Sulfinopyruvate + L-Glutamate  (cytosol)
   Genes: k141_144_20

10. D-cysteine desulfhydrase, EC 4.4.1.15
   D-Cysteine + H2O => Hydrogen sulfide + Ammonium + Pyruvate  (cytosol)
   Genes: k141_111_48

11. Sulfate adenyltransferase, EC 2.7.7.4
   ATP + GTP + H2O + Sulfate => Adenosine 5'-phosphosulfate + GDP + Phosphate + Diphosphate  (cytosol)
   Genes: k141_41_119 and k141_41_120

12. Adenylyl-sulfate kinase, EC 2.7.1.25
   Adenosine 5'-phosphosulfate + ATP => ADP + H+ + 3'-Phosphoadenylyl sulfate  (cytosol)
   Genes: k141_41_118 or k141_41_119 or (k141_41_119 and k141_41_120)

13. Phosphoadenylyl-sulfate reductase (thioredoxin), EC 1.8.4.8
   3'-Phosphoadenylyl sulfate + Reduced thioredoxin => 2 H+ + Adenosine 3',5'-bisphosphate + Sulfite + Oxidized thioredoxin  (cytosol)
   Genes: k141_144_22 or k141_154_16 or k141_218_17 or k141_40_118 or k141_99_104 or (k141_154_16 and k141_218_17) or (k141_218_17 and k141_99_104)

14. 3',5'-bisphosphate nucleotidase, EC 3.1.3.7, 3.1.3.97
   H2O + Adenosine 3',5'-bisphosphate => AMP + Phosphate  (cytosol)
   Genes: k141_227_86 or k141_41_112

15. Sulfite reductase (NADPH2), EC 1.8.1.2
   5 H+ + 3 Nicotinamide adenine dinucleotide phosphate - reduced + Sulfite => 3 H2O + Hydrogen sulfide + 3 Nicotinamide adenine dinucleotide phosphate  (cytosol)
   Genes: k141_218_15 or k141_218_16 or (k141_218_15 and k141_218_16)

16. Phosphoadenylyl-sulfate reductase (glutaredoxin), EC 1.8.4.8
   Glutaredoxin (reduced) + 3'-Phosphoadenylyl sulfate => Glutaredoxin (oxidized) + 2 H+ + Adenosine 3',5'-bisphosphate + Sulfite  (cytosol)
   Genes: k141_145_19 or k141_218_17 or k141_38_59 or k141_48_13 or (k141_145_19 and k141_218_17) or (k141_218_17 and k141_229_145) or (k141_218_17 and k141_38_59) or (k141_218_17 and k141_48_13)

17. Serine O-acetyltransferase, EC 2.3.1.30
   Acetyl-CoA + L-Serine <=> O-Acetyl-L-serine + Coenzyme A  (cytosol)
   Genes: k141_145_16

18. Cysteine synthase  Thiosulfate, EC 2.5.1.47, 2.5.1.49, 4.2.99.8
   O-Acetyl-L-serine + Reduced thioredoxin + Thiosulfate => Acetate + L-Cysteine + H+ + Sulfite + Oxidized thioredoxin  (cytosol)
   Genes: k141_30_4 or k141_51_4

19. O-acetyl-L-serine sulfhydrylase, EC 2.5.1.47
   O-Acetyl-L-serine + Thiosulfate => Acetate + S-Sulfo-L-cysteine  (cytosol)
   Genes: k141_137_29 or k141_30_4 or k141_51_4

20. S-sulfo-L-cysteine sulfite lyase
   2 Reduced glutathione + S-Sulfo-L-cysteine => L-Cysteine + Oxidized glutathione + H+ + Sulfite  (cytosol)

Subsystem: Cysteine Metabolism